Alcanivorax-pacificus (paromita98/RECONSTRUCTION-OF-GENOME-SCALE-METABOLIC-MODEL): flavin biosynthesis III (fungi)
Organism: Isoalcanivorax pacificus
9 reactions and 4 genes.

1. GTP 7,8-8,9-dihydrolase (diphosphate-forming), EC 3.5.4.25
   3 H2O + GTP -> PPi + 3 H+ + Formate + 2,5-Diamino-6-(5'-phosphoribosylamino)-4-pyrimidineone  (cytosol)
   Genes: NZ_CP004387_1_3504761_3503655

2. 2,5-Diamino-6-hydroxy-4-(5-phosphoribosylamino)-pyrimidine 2-aminohydrolase, EC 3.5.4.26
   H2O + H+ + 2,5-Diamino-6-(5'-phosphoribosylamino)-4-pyrimidineone -> NH3 + 5-Amino-6--5-phosphoribosylaminouracil  (cytosol)
   Genes: NZ_CP004387_1_3506559_3505501

3. D-ribulose 5-phosphate formate-lyase (L-3,4-dihydroxybutan-2-one 4-phosphate-forming), EC 4.1.99.12
   D-Ribulose5-phosphate -> H+ + Formate + 3-4-dihydroxy-2-butanone4-phosphate  (cytosol)
   Genes: NZ_CP004387_1_3504758_3503670

4. 5-amino-6-(D-ribitylamino)uracil butanedionetransferase, EC 2.5.1.78
   4--1-D-Ribitylamino-5-aminouracil + 3-4-dihydroxy-2-butanone4-phosphate <-> 2 H2O + Phosphate + H+ + 6-7-Dimethyl-8--1-D-ribityllumazine  (cytosol)
   Genes: NZ_CP004387_1_3499142_3498684

5. 6,7-Dimethyl-8-(1-D-ribityl)lumazine:6,7-dimethyl-8-(1-D-ribityl)lumazine 2,3-butanediyltransferase, EC 2.5.1.9
   H+ + 2 6-7-Dimethyl-8--1-D-ribityllumazine -> Riboflavin + 4--1-D-Ribitylamino-5-aminouracil  (cytosol)

6. ATP:riboflavin 5'-phosphotransferase, EC 2.7.1.26
   Riboflavin + ATP -> H+ + ADP + FMN  (cytosol)

7. ATP:FMN adenylyltransferase, EC 2.7.7.2
   ATP + FMN <-> PPi + FAD  (cytosol)

8. 2,5-diamino-6-ribitylamino-4(3H)-pyrimidinone 5'-phosphate deaminase, EC 3.5.4.26
   H2O + H+ + 2,5-diamino-6-ribitylamino-4(3H)-pyrimidinone 5'-phosphate -> NH3 + 5-Amino-6--5-phosphoribitylaminouracil  (cytosol)
   Genes: NZ_CP004387_1_3506559_3505501

9. pyrimidine phosphatase, EC 3.1.3.104
   H2O + 5-Amino-6--5-phosphoribitylaminouracil -> Phosphate + 4--1-D-Ribitylamino-5-aminouracil  (cytosol)